test_dfba_model (Halo-GEM): glycolate and glyoxylate degradation I;glycolate and glyoxylate degradation III;glycolate and glyoxylate degradation II
Organism: an organism that the file does not name
4 reactions and 3 genes.

1. glycolate oxidase;glycolate dehydrogenase (arm) (arm_GLYCOLATEDEHYDRO-RXN)
   an oxidized electron carrier + Glycolate -> pmet_GLYCOLATEDEHYDRO-RXN  (cytosol)

2. glycolate oxidase;glycolate dehydrogenase (No1) (GLYCOLATEDEHYDRO-RXNNo1), EC 1.1.99.14
   pmet_GLYCOLATEDEHYDRO-RXN + 4.1716e-06 prot_TD01GL003031 -> A(H2) + Glyoxylate  (cytosol)
   Genes: TD01GL003031

3. glycolate oxidase;glycolate dehydrogenase (No2) (GLYCOLATEDEHYDRO-RXNNo2), EC 1.1.99.14
   pmet_GLYCOLATEDEHYDRO-RXN + 7.51188e-06 prot_TD01GL003030 -> A(H2) + Glyoxylate  (cytosol)
   Genes: TD01GL003030

4. glycolate oxidase;glycolate dehydrogenase (No3) (GLYCOLATEDEHYDRO-RXNNo3), EC 1.1.99.14
   pmet_GLYCOLATEDEHYDRO-RXN + 0.000861852 prot_TD01GL003032 -> A(H2) + Glyoxylate  (cytosol)
   Genes: TD01GL003032

Genes: TD01GL003031, TD01GL003030, TD01GL003032